GCA_003315195.1 (dienerlab/2026_strain_course): PHLOROGLUCINOL-DEG-PWY
Organism: an organism or community that the file does not name
5 reactions and 1 gene.

- Acetate + Butyryl-CoA <=> Acetyl-CoA + Butyrate in the cytosol. Butanoyl-CoA:acetate CoA-transferase (EC 2.8.3.1, 2.8.3.8), encoded by QNRV01000015_1_21.
- Acetate + Acetoacetyl-CoA <=> Acetyl-CoA + Acetoacetate in the cytosol. Acetoacetyl-CoA:acetate CoA-transferase (EC 2.8.3.1, 2.8.3.8), encoded by QNRV01000015_1_21.
- H+ + Acetyl-CoA + 3-Hydroxy-5-oxohexanoate <=> Acetate + 3-Hydroxy-5-oxohexanoyl-CoA in the cytosol. 3-hydroxy-5-oxohexanoyl-CoA:acetate CoA-transferase (EC 2.8.3.1, 2.8.3.8), encoded by QNRV01000015_1_21.
- Acetate + Acyl-CoA => H+ + Acetyl-CoA + Alkanate in the cytosol. Acyl-CoA:acetate CoA-transferase (EC 2.8.3.1, 2.8.3.8), encoded by QNRV01000015_1_21.
- Acetyl-CoA + Hexanoate <=> Acetate + Hexanoyl-CoA in the cytosol. Acetyl-CoA:hexanoate-CoA transferase (EC 2.8.3.1, 2.8.3.8), encoded by QNRV01000015_1_21.